De Novo Triacylglycerol Biosynthesis TG(14:0/18:1(9Z)/20:2(11Z,14Z)) (SMP0088104, PW089123)

Organism: Rattus norvegicus
Category: Metabolic

Summary:
A triglyceride (TG, triacylglycerol, TAG, or triacylglyceride) is an ester derived from glycerol and three fatty acids. Triglycerides are the main constituents of body fat in humans and other animals, as well as vegetable fat. They are also present in the blood to enable the bidirectional transference of adipose fat and blood glucose from the liver, and are a major component of human skin oils (Wikipedia). De novo biosynthesis of triglycerides is also known as the phosphatidic acid pathway, and it is mainly associated with the liver and adipose tissue. All membrane-localized enzymes are coloured dark green in the image. First, dihydroxyacetone phosphate (or glycerone phosphate) from glycolysis is used by the cytosolic enzyme glycerol-3-phosphate dehydrogenase [NAD(+)] to synthesize sn-glycerol 3-phosphate. Second, the mitochondrial outer membrane enzyme glycerol-3-phosphate acyltransferase esterifies an acyl-group to the sn-1 position of sn-glycerol 3-phosphate to form 1-acyl-sn-glycerol 3-phosphate (lysophosphatidic acid or LPA). The next three steps are localized to the endoplasmic reticulum membrane. The enzyme 1-acyl-sn-glycerol-3-phosphate acyltransferase converts LPA into phosphatidic acid (1,2-diacyl-sn-glycerol 3-phosphate) by esterifying an acyl-group to the sn-2 position of the glycerol backbone. Next, magnesium-dependent phosphatidate phosphatase catalyzes the conversion of phosphatidic acid into diacylglycerol. Last, the enzyme diacylglycerol O-acyltransferase synthesizes triacylglycerol from diacylglycerol and a fatty acyl-CoA.

Reactions:
1. NADH + Dihydroxyacetone phosphate + Hydrogen Ion => NAD + Glycerol 3-phosphate; catalyst: Glycerol-3-phosphate dehydrogenase [NAD(+)], cytoplasmic (Gpd1l)
2. Tetradecanoyl-CoA + Glycerol 3-phosphate => Coenzyme A + LPA(14:0/0:0); catalyst: Glycerol-3-phosphate acyltransferase 2, mitochondrial (Gpat2)
3. Transport: LPA(14:0/0:0) [Mitochondrial Outer Membrane] => LPA(14:0/0:0) [Endoplasmic Reticulum Membrane]
4. Oleoyl-CoA + LPA(14:0/0:0) => Coenzyme A + PA(14:0/18:1(9Z)); catalyst: 1-acylglycerol-3-phosphate O-acyltransferase 1
5. Water + PA(14:0/18:1(9Z)) => DG(14:0/18:1(9Z)/0:0) + Phosphate; catalyst: Lipin 2
6. DG(14:0/18:1(9Z)/0:0) + Eicosadienoyl-CoA => Coenzyme A + TG(14:0/18:1(9Z)/20:2(11Z,14Z)); catalyst: Diacylglycerol O-acyltransferase (Dgat1)

Linked pathways:
Glycolysis via Dihydroxyacetone phosphate

Proteins:
Glycerol-3-phosphate dehydrogenase [NAD(+)] (Gpd1l, D3ZAP9); Glycerol-3-phosphate acyltransferase 2, mitochondrial (Gpat2, D3ZI76); 1-acylglycerol-3-phosphate O-acyltransferase 1; Lipin 2; Diacylglycerol O-acyltransferase 1 (Dgat1, Q9ERM3)

Metabolites:
Coenzyme A; DG(14:0/18:1(9Z)/0:0); Dihydroxyacetone phosphate; Eicosadienoyl-CoA; Glycerol 3-phosphate; Hydrogen Ion; LPA(14:0/0:0); NAD; NADH; Oleoyl-CoA; PA(14:0/18:1(9Z)); Phosphate; TG(14:0/18:1(9Z)/20:2(11Z,14Z)); Tetradecanoyl-CoA; Water